Organism: Mus musculus
Category: Metabolic

Steps
1. NADH + Dihydroxyacetone phosphate + Hydrogen Ion => NAD + Glycerol 3-phosphate; catalysed by Glycerol-3-phosphate dehydrogenase [NAD(+)], cytoplasmic (Gpd1)
2. Isodocosanoyl-CoA + Glycerol 3-phosphate => Coenzyme A + LPA(i-22:0/0:0); catalysed by Glycerol-3-phosphate acyltransferase 1, mitochondrial (Gpam)
3. Transport: LPA(i-22:0/0:0) [Mitochondrial Outer Membrane] => LPA(i-22:0/0:0) [Endoplasmic Reticulum Membrane]
4. Stearoyl-CoA + LPA(i-22:0/0:0) => Coenzyme A + PA(i-22:0/18:0); catalysed by 1-acyl-sn-glycerol-3-phosphate acyltransferase beta (Agpat2)
5. Water + PA(i-22:0/18:0) => DG(i-22:0/18:0/0:0) + Phosphate; catalysed by Phosphatidate phosphatase LPIN1 (Lpin1)
6. Anteisotridecanoyl-CoA + DG(i-22:0/18:0/0:0) => Coenzyme A + TG(i-22:0/18:0/a-13:0); catalysed by Diacylglycerol O-acyltransferase 1 (Dgat1)

Linked pathways
Glycolysis via Dihydroxyacetone phosphate

Proteins
Diacylglycerol O-acyltransferase 1 (Dgat1, Q9Z2A7); Glycerol-3-phosphate acyltransferase 1, mitochondrial (Gpam, Q61586); Phosphatidate phosphatase LPIN1 (Lpin1, Q91ZP3); 1-acyl-sn-glycerol-3-phosphate acyltransferase beta (Agpat2, Q8K3K7); Glycerol-3-phosphate dehydrogenase [NAD(+)], cytoplasmic (Gpd1, P13707)

Metabolites
Anteisotridecanoyl-CoA; Coenzyme A; DG(i-22:0/18:0/0:0); Dihydroxyacetone phosphate; Glycerol 3-phosphate; Hydrogen Ion; Isodocosanoyl-CoA; LPA(i-22:0/0:0); NAD; NADH; PA(i-22:0/18:0); Phosphate; Stearoyl-CoA; TG(i-22:0/18:0/a-13:0); Water

Description
A triglyceride (TG, triacylglycerol, TAG, or triacylglyceride) is an ester derived from glycerol and three fatty acids. Triglycerides are the main constituents of body fat in humans and other animals, as well as vegetable fat. They are also present in the blood to enable the bidirectional transference of adipose fat and blood glucose from the liver, and are a major component of human skin oils (Wikipedia). De novo biosynthesis of triglycerides is also known as the phosphatidic acid pathway, and it is mainly associated with the liver and adipose tissue. All membrane-localized enzymes are coloured dark green in the image. First, dihydroxyacetone phosphate (or glycerone phosphate) from glycolysis is used by the cytosolic enzyme glycerol-3-phosphate dehydrogenase [NAD(+)] to synthesize sn-glycerol 3-phosphate. Second, the mitochondrial outer membrane enzyme glycerol-3-phosphate acyltransferase esterifies an acyl-group to the sn-1 position of sn-glycerol 3-phosphate to form 1-acyl-sn-glycerol 3-phosphate (lysophosphatidic acid or LPA). The next three steps are localized to the endoplasmic reticulum membrane. The enzyme 1-acyl-sn-glycerol-3-phosphate acyltransferase converts LPA into phosphatidic acid (1,2-diacyl-sn-glycerol 3-phosphate) by esterifying an acyl-group to the sn-2 position of the glycerol backbone. Next, magnesium-dependent phosphatidate phosphatase catalyzes the conversion of phosphatidic acid into diacylglycerol. Last, the enzyme diacylglycerol O-acyltransferase synthesizes triacylglycerol from diacylglycerol and a fatty acyl-CoA.

Pathway: De Novo Triacylglycerol Biosynthesis TG(i-22:0/18:0/a-13:0) (SMP0104276, PW105316)